149 (SBRG/bigg_models): genome-scale metabolic model of an organism or community that the file does not name
File 149.xml in the GitHub repository SBRG/bigg_models.

The model has 2714 reactions, 2312 metabolites and 1300 genes. Metabolites by compartment: cytosol 1070, extracellular 769, periplasm 473.

Subsystems (reactions, genes):
- Exchange and demand reactions: 343, 0
- Transport, Inner Membrane: 324, 239
- Transport, Outer Membrane Porin: 271, 7
- Glycerophospholipid Metabolism: 246, 24
- Cofactor and Prosthetic Group Biosynthesis: 228, 180
- Alternate Carbon Metabolism: 172, 142
- Nucleotide Salvage Pathway: 141, 78
- Cell Envelope Biosynthesis: 132, 49
- Inorganic Ion Transport and Metabolism: 118, 72
- Lipopolysaccharide Biosynthesis / Recycling: 56, 43
- Exchange: 56, 5
- Membrane Lipid Metabolism: 52, 14
- Oxidative Phosphorylation: 51, 90
- Transport, Outer Membrane: 46, 24
- Arginine and Proline Metabolism: 41, 40
- Murein Recycling: 38, 29
- Unassigned: 28, 34
- Purine and Pyrimidine Biosynthesis: 26, 22
- Transport: 26, 14
- Tyrosine, Tryptophan, and Phenylalanine Metabolism: 23, 24
- tRNA Charging: 22, 23
- Glycolysis/Gluconeogenesis: 22, 32
- Threonine and Lysine Metabolism: 19, 19
- Transport Outer Membrane Porin: 19, 5
- Valine, Leucine, and Isoleucine Metabolism: 16, 15
- Murein Biosynthesis: 15, 10
- Reactions with no subsystem: 14, 12
- Citric Acid Cycle: 14, 21
- Cysteine Metabolism: 14, 25
- Methionine Metabolism: 14, 13
- Glycine and Serine Metabolism: 14, 14
- Pentose Phosphate Pathway: 12, 12
- Pyruvate Metabolism: 11, 38
- Inner Membrane: 11, 0
- Alanine and Aspartate Metabolism: 10, 13
- Nitrogen Metabolism: 10, 15
- Histidine Metabolism: 10, 9
- Methylglyoxal Metabolism: 9, 8
- Folate Metabolism: 9, 10
- Anaplerotic Reactions: 8, 9
- Glutamate Metabolism: 5, 8
- Transport Inner Membrane: 5, 2
- Glyoxylate Metabolism: 4, 4
- Alternate Carbon source: 4, 6
- Lysine Metabolism: 3, 3
- penicillin breakdown: 2, 4
- Lipopolysaccharide Biosynthesis Recycling: 2, 6
- Transport Outer Membrane: 1, 5
- Histidine metabolism: 1, 0
- Translation: 1, 1
- Glutamate metabolism: 1, 2
- Urea Cycle: 1, 3
- Tryptophan metabolism: 1, 1
- Benzoate degradation: 1, 1
- purine metabolism: 1, 1
- Aromatic Acid Breakdown: 1, 4

Biomass reaction Ec_biomass_iJO1366_WT_53p95M: 0.012366 phosphatidylethanolamine (dihexadecanoyl, n-C16:0) [cytosol] + 0.012379 Ammonium [cytosol] + 0.000112 Nicotinamide adenine dinucleotide phosphate [cytosol] + 0.006388 Fe2+ [cytosol] + 0.000223 5,10-Methylenetetrahydrofolate [cytosol] + 7e-06 molybdopterin cytosine dinucleotide [cytosol] + 3e-06 lipoate (protein bound) [cytosol] + 0.000223 Heme O [cytosol] + 0.001345 two linked disacharide tripeptide murein units (uncrosslinked, middle of chain) [periplasm] + 0.004892 Phosphatidylglycerol (dihexadecanoyl, n-C16:0) [periplasm] + 0.008151 core oligosaccharide lipid A [extracellular] + 2e-06 Biotin [cytosol] + 0.005707 Phosphatidylglycerol (dihexadecanoyl, n-C16:0) [cytosol] + 0.031798 phosphatidylethanolamine (dihexadecanoyl, n-C16:0) [periplasm] + 0.001961 Phosphatidylglycerol (dioctadec-11-enoyl, n-C18:1) [periplasm] + 0.000223 Siroheme [cytosol] + 0.18569 potassium [cytosol] + 0.282306 L-Isoleucine [cytosol] + 48.7529 H2O [cytosol] + 0.234232 L-Aspartate [cytosol] + 0.000223 Flavin adenine dinucleotide oxidized [cytosol] + 7e-06 molybdopterin guanine dinucleotide [cytosol] + 0.000223 S-Adenosyl-L-methionine [cytosol] + 0.28742 L-Arginine [cytosol] + 0.006744 Spermidine [cytosol] + 0.004126 Sulfate [cytosol] + 9.8e-05 Succinyl-CoA [cytosol] + 0.333448 L-Lysine [cytosol] + 0.004952 Calcium [cytosol] + 0.025612 dGTP [cytosol] + 0.000223 chorismate [cytosol] + 0.007428 Fe3+ [cytosol] + 0.133993 L-Tyrosine [cytosol] + 54.12 ATP [cytosol] + 0.004957 phosphatidylethanolamine (dioctadec-11-enoyl, n-C18:1) [cytosol] + 0.209121 GTP [cytosol] + 0.129799 CTP [cytosol] + 0.255712 L-Glutamine [cytosol] + 0.149336 L-Methionine [cytosol] + 0.001787 Nicotinamide adenine dinucleotide [cytosol] + 0.209684 L-Serine [cytosol] + 0.000223 Reduced glutathione [cytosol] + 3.1e-05 Malonyl-CoA [cytosol] + 0.092056 L-Histidine [cytosol] + 0.055234 L-Tryptophan [cytosol] + 0.000674 Cu2+ [cytosol] + 0.024805 dATP [cytosol] + 0.005381 two linked disacharide tetrapeptide murein units (uncrosslinked, middle of chain) [periplasm] + 0.012747 phosphatidylethanolamine (dioctadec-11-enoyl, n-C18:1) [periplasm] + 0.000673 three disacharide linked murein units (tetrapeptide crosslinked tetrapeptide (A2pm->D-ala) & tetrapeptide corsslinked tetrapeptide (A2pm->D-ala)) (middle of chain) [periplasm] + 0.411184 L-Valine [cytosol] + 0.002288 Phosphatidylglycerol (dioctadec-11-enoyl, n-C18:1) [cytosol] + 0.000223 Riboflavin [cytosol] + 0.000223 Pyridoxal 5'-phosphate [cytosol] + 0.255712 L-Glutamate [cytosol] + 0.000223 5,6,7,8-Tetrahydrofolate [cytosol] + 0.000223 2-Demethylmenaquinol 8 [cytosol] + 0.004952 Chloride [cytosol] + 0.000223 Protoheme [cytosol] + 0.214798 L-Proline [cytosol] + 0.000324 Zinc [cytosol] + 0.024732 phosphatidylethanolamine (dihexadec-9enoyl, n-C16:1) [periplasm] + 0.000223 Menaquinol 8 [cytosol] + 4.5e-05 Nicotinamide adenine dinucleotide - reduced [cytosol] + 0.024805 dTTP [cytosol] + 0.00229 cardiolipin (tetrahexadec-9-enoyl, n-C16:1) [periplasm] + 7e-06 Molybdate [cytosol] + 0.000605 two disacharide linked murein units, tripeptide crosslinked tetrapeptide (A2pm->D-ala) (middle of chain) [periplasm] + 0.000279 Acetyl-CoA [cytosol] + 0.000223 Thiamine diphosphate [cytosol] + 0.03327 Putrescine [cytosol] + 0.008253 magnesium [cytosol] + 0.246506 L-Threonine [cytosol] + 0.000223 5-Methyltetrahydrofolate [cytosol] + 0.000223 Enterochelin [cytosol] + 0.088988 L-Cysteine [cytosol] + 0.234232 L-Asparagine [cytosol] + 0.000658 Mn2+ [cytosol] + 0.000223 Ubiquinol-8 [cytosol] + 0.140101 UTP [cytosol] + 0.000335 Nicotinamide adenine dinucleotide phosphate - reduced [cytosol] + 0.000307 nickel [cytosol] + 0.003805 Phosphatidylglycerol (dihexadec-9-enoyl, n-C16:1) [periplasm] + 0.00118 cardiolipin (tetraoctadec-11-enoyl, n-C18:1) [periplasm] + 0.180021 L-Phenylalanine [cytosol] + 0.437778 L-Leucine [cytosol] + 0.025612 dCTP [cytosol] + 0.000248 [4Fe-4S] iron-sulfur cluster [cytosol] + 2.5e-05 [2Fe-2S] iron-sulfur cluster [cytosol] + 0.009618 phosphatidylethanolamine (dihexadec-9enoyl, n-C16:1) [cytosol] + 0.154187 Glycogen [cytosol] + 0.000223 Adenosylcobalamin [cytosol] + 0.595297 Glycine [cytosol] + 0.000116 bis-molybdopterin guanine dinucleotide [cytosol] + 0.499149 L-Alanine [cytosol] + 0.000223 10-Formyltetrahydrofolate [cytosol] + 0.005448 two disacharide linked murein units, tetrapeptide corsslinked tetrapeptide (A2pm->D-ala) (middle of chain) [periplasm] + 0.002944 cardiolipin (tetrahexadecanoyl, n-C16:0) [periplasm] + 0.004439 Phosphatidylglycerol (dihexadec-9-enoyl, n-C16:1) [cytosol] + 2.4e-05 Co2+ [cytosol] + 5.5e-05 Undecaprenyl diphosphate [cytosol] + 0.000168 Coenzyme A [cytosol] => 53.95 H+ [cytosol] + 53.9459 Phosphate [cytosol] + 53.95 ADP [cytosol] + 0.749831 Diphosphate [cytosol]

Biomass reaction Ec_biomass_iJO1366_core_53p95M: 0.017868 phosphatidylethanolamine (dihexadecanoyl, n-C16:0) [cytosol] + 0.013013 Ammonium [cytosol] + 0.000447 Nicotinamide adenine dinucleotide phosphate [cytosol] + 0.006715 Fe2+ [cytosol] + 0.000223 5,10-Methylenetetrahydrofolate [cytosol] + 0.000223 2-Octaprenyl-6-hydroxyphenol [cytosol] + 0.09158 L-Cysteine [cytosol] + 0.253687 L-Threonine [cytosol] + 2e-06 Biotin [cytosol] + 0.054154 phosphatidylethanolamine (dihexadec-9enoyl, n-C16:1) [cytosol] + 0.045946 phosphatidylethanolamine (dihexadecanoyl, n-C16:0) [periplasm] + 0.000223 Thiamine diphosphate [cytosol] + 0.027017 dGTP [cytosol] + 0.000223 Siroheme [cytosol] + 0.195193 potassium [cytosol] + 0.290529 L-Isoleucine [cytosol] + 48.6015 H2O [cytosol] + 0.019456 KDO(2)-lipid IV(A) [extracellular] + 0.000223 Flavin adenine dinucleotide oxidized [cytosol] + 0.295792 L-Arginine [cytosol] + 0.343161 L-Lysine [cytosol] + 0.137896 L-Tyrosine [cytosol] + 0.215096 GTP [cytosol] + 0.000122 bis-molybdopterin guanine dinucleotide [cytosol] + 0.215792 L-Serine [cytosol] + 54.1248 ATP [cytosol] + 0.056843 L-Tryptophan [cytosol] + 0.000709 Cu2+ [cytosol] + 0.026166 dATP [cytosol] + 0.000223 S-Adenosyl-L-methionine [cytosol] + 0.423162 L-Valine [cytosol] + 0.007808 Fe3+ [cytosol] + 0.000223 Riboflavin [cytosol] + 0.005205 Chloride [cytosol] + 0.26316 L-Glutamate [cytosol] + 0.000223 5,6,7,8-Tetrahydrofolate [cytosol] + 0.000223 Pyridoxal 5'-phosphate [cytosol] + 0.000223 Protoheme [cytosol] + 0.02106 phosphatidylethanolamine (dihexadec-9enoyl, n-C16:1) [periplasm] + 0.144104 UTP [cytosol] + 0.026166 dTTP [cytosol] + 2.6e-05 [2Fe-2S] iron-sulfur cluster [cytosol] + 7e-06 Molybdate [cytosol] + 0.005205 Calcium [cytosol] + 0.000341 Zinc [cytosol] + 0.008675 magnesium [cytosol] + 0.133508 CTP [cytosol] + 0.000323 nickel [cytosol] + 0.000691 Mn2+ [cytosol] + 0.094738 L-Histidine [cytosol] + 0.221055 L-Proline [cytosol] + 0.153686 L-Methionine [cytosol] + 2.5e-05 Co2+ [cytosol] + 5.5e-05 Undecaprenyl diphosphate [cytosol] + 0.00026 [4Fe-4S] iron-sulfur cluster [cytosol] + 0.013894 two disacharide linked murein units, pentapeptide crosslinked tetrapeptide (A2pm->D-ala) (middle of chain) [periplasm] + 0.001831 Nicotinamide adenine dinucleotide [cytosol] + 0.241055 L-Aspartate [cytosol] + 0.185265 L-Phenylalanine [cytosol] + 0.612638 Glycine [cytosol] + 0.26316 L-Glutamine [cytosol] + 0.513689 L-Alanine [cytosol] + 0.000223 10-Formyltetrahydrofolate [cytosol] + 0.004338 Sulfate [cytosol] + 0.241055 L-Asparagine [cytosol] + 0.450531 L-Leucine [cytosol] + 0.027017 dCTP [cytosol] + 0.000576 Coenzyme A [cytosol] => 53.95 H+ [cytosol] + 0.773903 Diphosphate [cytosol] + 53.95 ADP [cytosol] + 53.9457 Phosphate [cytosol]